Glycine and Serine Metabolism in Shigella sonnei Ss046 (genome 300269.12)
Subsystem of BiGGr 300269_12, a genome-scale metabolic model of Shigella sonnei Ss046 (genome 300269.12). It holds 18 reactions and 18 genes.
The model file names no subsystems; reactions are grouped by the subsystem or pathway that their identifiers have in BiGG, VMH, KEGG or MetaCyc, so a group may be only a fragment of its pathway.

- NAD(1-) + L-threonine zwitterion → L-2-amino-3-oxobutanoic acid + hydron + NADH(2-) in the cytosol. L-threonine dehydrogenase (EC 1.1.1.103), encoded by JJOIKOHH_04109. Rhea 13161.
- acetyl-CoA(4-) + glycine ⇌ L-2-amino-3-oxobutanoic acid + coenzyme A(4-) in the cytosol. glycine C-acetyltransferase (EC 2.3.1.29, 2.3.1.37), encoded by JJOIKOHH_04108. Rhea 20736.
- (S)-2-hydroxyglutarate(2-) + NAD(1-) ⇌ 2-oxoglutarate(2-) + hydron + NADH(2-) in the cytosol. (S)-alpha-hydroxyglutarate dehydrogenase (EC 1.1.1.272, 1.1.1.399, 1.1.1.), encoded by JJOIKOHH_03342. Rhea 57172.
- NAD(1-) + (R)-2-hydroxyglutarate(2-) ⇌ 2-oxoglutarate(2-) + hydron + NADH(2-) in the cytosol. (R)-alpha-hydroxyglutarate dehydrogenase, encoded by JJOIKOHH_03342. Rhea 49612.
- NADP(3-) + L-serine ⇌ L-3-oxoalanine zwitterion + hydron + NADPH(4-) in the cytosol. L-serine dehydrogenase (EC 1.1.1.276), encoded by JJOIKOHH_01715. Rhea 21596.
- NADP(3-) + D-serine ⇌ L-3-oxoalanine zwitterion + hydron + NADPH(4-) in the cytosol. D-serine dehydrogenase, encoded by JJOIKOHH_01715. Rhea 30107.
- ATP(4-) + D-glycerate → 2-phosphonato-D-glycerate(3-) + ADP(3-) + hydron in the cytosol. glycerate kinase (EC 2.7.1.165, 2.7.1.31), encoded by JJOIKOHH_03572. Rhea 27377.
- H2O + O-phosphonato-L-serine(2-) → phosphate + L-serine in the periplasm. phospho-L-serine phosphatase (periplasmic) (EC 3.1.3.3), encoded by JJOIKOHH_04617 or JJOIKOHH_00377. Rhea 21208.
- H2O + dioxygen + sarcosine → formaldehyde + glycine + hydrogen peroxide in the cytosol. sarcosine oxidase (EC 1.5.3.1), encoded by JJOIKOHH_01160. Rhea 13313.
- L-serine + (6S)-5,6,7,8-tetrahydrofolate(2-) ⇌ glycine + H2O + (6R)-5,10-methylenetetrahydrofolate(2-) in the cytosol. glycine hydroxymethyltransferase, reversible (EC 2.1.2.1), encoded by JJOIKOHH_02880. Rhea 15481.
- 4-hydroxy-L-threonine ⇌ (Z)-1,2-ethenediol + glycine in the cytosol. 4-hydroxy-L-threonine aldolase, encoded by JJOIKOHH_00910.
- 3-(1H-indol-3-yl)-2-(methylamino)propanoic acid + H2O + dioxygen → formaldehyde + hydrogen peroxide + L-tryptophan zwitterion in the cytosol. N-methyltryptophan oxidase (EC 1.5.3.2), encoded by JJOIKOHH_01160.
- 3-phosphonato-D-glycerate(3-) + NAD(1-) → 3-phosphonatooxypyruvate(3-) + hydron + NADH(2-) in the cytosol. phosphoglycerate dehydrogenase (EC 1.1.1.95), encoded by JJOIKOHH_03342. Rhea 12641.
- 3-phosphonatooxypyruvate(3-) + L-glutamate(1-) → 2-oxoglutarate(2-) + O-phosphonato-L-serine(2-) in the cytosol. phosphoserine transaminase (EC 2.6.1.52), encoded by JJOIKOHH_00971. Rhea 14329.
- H2O + O-phosphonato-L-serine(2-) → phosphate + L-serine in the cytosol. phosphoserine phosphatase (L-serine) (EC 3.1.3.3), encoded by JJOIKOHH_04942. Rhea 21208.
- L-serine → ammonium + pyruvate in the cytosol. L-serine deaminase (EC 4.3.1.15, 4.3.1.17, 4.3.1.19), encoded by JJOIKOHH_03563 or JJOIKOHH_01453 or JJOIKOHH_03221 or JJOIKOHH_03568. Rhea 19169.
- D-serine → ammonium + pyruvate in the cytosol. D-serine deaminase (EC 4.3.1.18), encoded by JJOIKOHH_02691. Rhea 13977.
- (S)-2-hydroxyglutarate(2-) + dioxygen → 2-oxoglutarate(2-) + hydrogen peroxide in the cytosol. S-2-hydroxyglutarate oxidase, encoded by JJOIKOHH_03061. Rhea 27662.